Glutamate metabolism in Acinetobacter baumannii NIPH 1669
Subsystem of AGORA2 Acinetobacter baumannii NIPH 1669, a genome-scale metabolic model of Acinetobacter baumannii NIPH 1669, version 2.01. It holds 10 reactions and 13 genes.

- D-Glutamate <-> L-glutamate in the cytosol. glutamate racemase (EC 5.1.1.3), encoded by 1217643.3.3239.peg or 1217643.3.82.peg or 1217643.3.83.peg.
- 2-Oxoglutarate + L-alanine <-> L-glutamate + Pyruvate in the cytosol. L-Alanine Transaminase (EC 2.6.1.2), encoded by 1217643.3.2052.peg.
- ATP + L-glutamate + Ammonium -> ADP + L-glutamine + proton + hydrogenphosphate in the cytosol. Glutamine Synthetase (EC 6.3.1.2), encoded by 1217643.3.1124_18.peg.
- L-glutamine + Water -> L-glutamate + Ammonium in the cytosol. glutaminase (EC 1.4.1.13, 1.4.7.1, 3.5.1.2, 3.5.1.38, 4.3.3.6, 6.3.4.2, 6.3.5.2, 6.3.5.4, 6.3.5.5), encoded by 1217643.3.2697.peg.
- L-glutamate + Water + Nicotinamide adenine dinucleotide phosphate <-> 2-Oxoglutarate + proton + Nicotinamide adenine dinucleotide phosphate - reduced + Ammonium in the cytosol. glutamate dehydrogenase (NADP) (EC 1.4.1.4), encoded by 1217643.3.2628_8.peg.
- 4-Aminobutanoate + 2-Oxoglutarate -> L-glutamate + Succinic semialdehyde in the cytosol. 4-aminobutyrate transaminase (EC 2.6.1.19), encoded by F983_RS05110.
- 2 L-glutamate + Nicotinamide adenine dinucleotide phosphate <-> 2-Oxoglutarate + L-glutamine + proton + Nicotinamide adenine dinucleotide phosphate - reduced in the cytosol. L-Glutamate:NADP+ oxidoreductase (transaminating) (EC 1.4.1.13), encoded by F983_RS05570 and F983_RS05565.
- 2-Oxoglutarate + L-glutamine + proton + Nicotinamide adenine dinucleotide - reduced -> 2 L-glutamate + Nicotinamide adenine dinucleotide in the cytosol. glutamate synthase (NADH2) (EC 1.4.1.13), encoded by 1217643.3.289_1.peg or 1217643.3.290_2.peg.
- 1-Pyrroline-5-carboxylate + 2 Water + Nicotinamide adenine dinucleotide -> L-glutamate + proton + Nicotinamide adenine dinucleotide - reduced in the cytosol. 1-pyrroline-5-carboxylate dehydrogenase (EC 1.5.1.12), encoded by F983_RS13975.
- L-Glutamate 5-semialdehyde + Water + Nicotinamide adenine dinucleotide -> L-glutamate + 2 proton + Nicotinamide adenine dinucleotide - reduced in the cytosol. 1-pyrroline-5-carboxylate dehydrogenase (EC 1.5.1.12), encoded by F983_RS13975.

Genes: F983_RS05110, 1217643.3.2052.peg, 1217643.3.1124_18.peg, 1217643.3.2628_8.peg, 1217643.3.2697.peg, F983_RS05570, F983_RS05565, 1217643.3.3239.peg, 1217643.3.82.peg, 1217643.3.83.peg, 1217643.3.289_1.peg, 1217643.3.290_2.peg, F983_RS13975